Shewanella_amazonensis_SB2B_SEED_model (yw595/SEED): Glycerol and Glycerol-3-phosphate Uptake and Utilization
Organism: Shewanella amazonensis SB2B
7 reactions and 6 genes.

- HCN + H2S2O3 <-> Sulfite + Thiocyanate in the cytosol. thiosulfate:cyanide sulfurtranserase (EC 2.8.1.1), encoded by peg.89.
- ATP + Glycerol <-> ADP + Glycerol-3-phosphate in the cytosol. ATP:glycerol 3-phosphotransferase (EC 2.7.1.30), encoded by peg.324.
- H2O + Glycerophosphoethanolamine <-> Glycerol-3-phosphate + Aminoethanol in the cytosol. sn-Glycero-3-phosphoethanolamine glycerophosphohydrolase (EC 3.1.4.46), encoded by (peg.2736) or (peg.2854).
- NAD + Glycerol-3-phosphate <-> NADH + H+ + Glycerone-phosphate in the cytosol. sn-Glycerol-3-phosphate:NAD+ 2-oxidoreductase (EC 1.1.1.8), encoded by peg.58.
- FAD + Glycerol-3-phosphate <-> Glycerone-phosphate + FADH2 in the cytosol. sn-Glycerol-3-phosphate:(acceptor) 2-oxidoreductase (EC 1.1.99.5), encoded by peg.588.
- NADP + Glycerol-3-phosphate <-> NADPH + H+ + Glycerone-phosphate in the cytosol. sn-Glycerol-3-phosphate:NADP+ 2-oxidoreductase (EC 1.1.1.94), encoded by peg.58.
- H2O + Glycerophosphocholine <-> Glycerol-3-phosphate + Choline in the cytosol. sn-Glycero-3-phosphocholine glycerophosphohydrolase (EC 3.1.4.46), encoded by (peg.2736) or (peg.2854).